Path2Models BMID000000142751: Biosynthesis of vancomycin group antibiotics
Organism: Bacillus subtilis subsp. subtilis str. BSP1
1 reaction and 1 gene.
The model assigns no subsystems; reactions are grouped by the KEGG pathway of their KEGG reaction, so a group may be only a fragment of its pathway. Arrows are two-way because the pipeline did not curate directions.

reaction | equation | compartment | EC | gene rule | PMID
MNXR5009_i: dTDPglucose 4,6-hydro-lyase | H2O + dTDP-4-dehydro-6-deoxy-alpha-D-glucose <-> dTDP-alpha-D-glucose | intracellular | 4.2.1.46 | A7A1_0202 | -